Lactobacillus paracasei subsp. paracasei CNCM I-2877 (Tjmoutinho/Lactobacillus): genome-scale metabolic model of Lacticaseibacillus paracasei subsp. paracasei
File 1256195.3.xml in the GitHub repository Tjmoutinho/Lactobacillus.

The model has 1087 reactions, 1146 metabolites and 644 genes. Metabolites by compartment: cytosol 1040, extracellular 106.
The model file names no subsystems; reactions are grouped by the subsystem or pathway that their identifiers have in BiGG, VMH, KEGG or MetaCyc, so a group may be only a fragment of its pathway.

Subsystems (reactions, genes):
- Reactions with no subsystem: 292, 223
- Transport: 112, 123
- Exchange and demand reactions: 107, 0
- Pyrimidine metabolism: 45, 41
- Purine metabolism: 43, 45
- Glycolysis / Gluconeogenesis: 22, 38
- Glycine, serine and threonine metabolism: 20, 24
- Pentose phosphate pathway: 18, 25
- Galactose metabolism: 14, 26
- Porphyrin and chlorophyll metabolism: 14, 3
- Valine, leucine and isoleucine degradation: 13, 7
- Alanine, aspartate and glutamate metabolism: 13, 14
- Histidine metabolism: 12, 13
- Fatty acid biosynthesis: 12, 5
- Starch and sucrose metabolism: 11, 16
- Arginine and proline metabolism: 11, 9
- Pyruvate metabolism: 11, 20
- Amino sugar and nucleotide sugar metabolism: 11, 13
- Pantothenate and CoA biosynthesis: 10, 6
- Cysteine and methionine metabolism: 10, 12
- Glycerophospholipid metabolism: 10, 11
- One carbon pool by folate: 10, 7
- Pentose and glucuronate interconversions: 9, 12
- Terpenoid backbone biosynthesis: 9, 13
- Streptomycin biosynthesis: 8, 10
- Lysine biosynthesis: 8, 6
- Vitamin B6 metabolism: 8, 7
- Fructose and mannose metabolism: 8, 11
- Nicotinate and nicotinamide metabolism: 8, 9
- Peptidoglycan biosynthesis: 7, 7
- Propanoate metabolism: 7, 10
- Thiamine metabolism: 7, 8
- Phenylalanine, tyrosine and tryptophan biosynthesis: 7, 9
- Glyoxylate and dicarboxylate metabolism: 7, 10
- Naphthalene degradation: 7, 3
- Ubiquinone and other terpenoid-quinone biosynthesis: 7, 7
- Primary bile acid biosynthesis: 6, 3
- Fatty acid elongation: 6, 1
- Inositol phosphate metabolism: 6, 6
- Anthocyanin biosynthesis: 6, 1
- Glutathione metabolism: 5, 7
- Sphingolipid metabolism: 4, 3
- Methane metabolism: 4, 8
- Atrazine degradation: 4, 2
- Retinol metabolism: 4, 3
- Citrate cycle (TCA cycle): 3, 2
- beta-Alanine metabolism: 3, 4
- Glycerolipid metabolism: 3, 6
- Ascorbate and aldarate metabolism: 3, 4
- Taurine and hypotaurine metabolism: 3, 4
- Geraniol degradation: 3, 1
- Riboflavin metabolism: 3, 2
- Chloroalkane and chloroalkene degradation: 3, 3
- Drug metabolism - cytochrome P450: 3, 2
- Butanoate metabolism: 3, 4
- Tryptophan metabolism: 3, 2
- D-Glutamine and D-glutamate metabolism: 3, 4
- Limonene and pinene degradation: 2, 1
- glycerol-3-phosphate to cytochrome bo oxidase electron transfer: 2, 1
- Phenylalanine metabolism: 2, 6
- Fatty Acid Degradation: 2, 3
- Steroid biosynthesis: 2, 1
- Carbon fixation in photosynthetic organisms: 2, 4
- Arachidonic acid metabolism: 2, 1
- Ether lipid metabolism: 2, 2
- Polycyclic aromatic hydrocarbon degradation: 2, 1
- Lysine degradation: 2, 1
- Folate biosynthesis: 2, 1
- D-Alanine metabolism: 2, 2
- Carotenoid biosynthesis: 2, 2
- Glycosphingolipid biosynthesis - ganglio series: 2, 2
- Benzoate degradation: 2, 2
- long-chain fatty acid activation: 2, 1
- Drug metabolism - other enzymes: 2, 2
- Tyrosine metabolism: 2, 4
- superpathway of chorismate metabolism: 2, 0
- Biosynthesis of siderophore group nonribosomal peptides: 1, 1
- S-adenosyl-L-methionine cycle I: 1, 1
- superpathway of purines degradation in plants: 1, 1
- (aminomethyl)phosphonate degradation: 1, 2
- Phosphonate and phosphinate metabolism: 1, 1
- pyruvate fermentation to opines: 1, 1
- fructan biosynthesis: 1, 2
- glycerol degradation I: 1, 2
- citrate lyase activation: 1, 1
- Clavulanic acid biosynthesis: 1, 1
- Synthesis and degradation of ketone bodies: 1, 1
- Lipoic acid metabolism: 1, 1
- succinoglycan biosynthesis: 1, 2
- Selenocompound metabolism: 1, 1
- superoxide radicals degradation: 1, 1
- Flavone and flavonol biosynthesis: 1, 1
- rubber biosynthesis: 1, 1
- Nitrogen metabolism: 1, 1
- sophoraflavanone G biosynthesis: 1, 1
- glycerol degradation V: 1, 3
- heterolactic fermentation: 1, 2
- ATP biosynthesis: 1, 4
- Lipopolysaccharide biosynthesis: 1, 1
- superpathway of methylglyoxal degradation: 1, 2
- dibenzothiophene desulfurization: 1, 2
- lactose degradation II: 1, 1
- Cyanoamino acid metabolism: 1, 1
- ophiobolin F biosynthesis: 1, 4
- Metabolism of xenobiotics by cytochrome P450: 1, 2
- vicianin bioactivation: 1, 1
- L-lysine biosynthesis V: 1, 1
- superpathway of cytosolic glycolysis (plants), pyruvate dehydrogenase and TCA cycle: 1, 1
- C5-Branched dibasic acid metabolism: 1, 1
- sedoheptulose bisphosphate bypass: 1, 3
- Polyketide sugar unit biosynthesis: 1, 1
- pentose phosphate pathway (oxidative branch) I: 1, 1
- 2'-deoxymugineic acid phytosiderophore biosynthesis: 1, 1
- superpathway of pentose and pentitol degradation: 1, 1
- enterobacterial common antigen biosynthesis: 1, 0
- poly(ribitol phosphate) wall teichoic acid biosynthesis I (B. subtilis): 1, 0

Biomass reaction GramPositiveBiomass auto biomass: 41.2914 ATP + 0.00793966 NAD + 0.00793966 NADP + 0.00793966 CoA + 0.00793966 FAD + 0.00793966 Pyridoxal phosphate + 0.00793966 S-Adenosyl-L-methionine + 0.261005 L-Glutamate + 0.00793966 Heme + 0.00793966 Mn2+ + 0.409331 Glycine + 0.00793966 Zn2+ + 0.267561 L-Alanine + 0.0424026 GTP + 0.323695 L-Lysine + 0.148326 L-Aspartate + 0.00793966 GSH + 0.00793966 Sulfate + 0.193398 L-Arginine + 0.0261242 CTP + 0.261005 L-Glutamine + 0.216753 L-Serine + 0.00793966 TPP + 0.00793966 Cu2+ + 0.113498 L-Methionine + 0.0282247 UTP + 0.00793966 Ca2+ + 0.0544956 L-Tryptophan + 0.176189 L-Phenylalanine + 41.257 H+ + 0.11104 L-Tyrosine + 0.056954 L-Cysteine + 0.00793966 Tetrahydrofolate + 0.00793966 Cl- + 0.34746 L-Leucine + 0.0109095 dATP + 0.00793966 Putrescine + 0.0819482 L-Histidine + 0.161028 L-Proline + 0.148326 L-Asparagine + 0.00793966 Co2+ + 0.307716 L-Valine + 0.186842 L-Threonine + 0.00793966 Calomide + 0.00793966 10-Formyltetrahydrofolate + 0.00793966 K+ + 0.00793966 Riboflavin + 0.0159612 dGTP + 0.00793966 Mg + 0.00793966 Spermidine + 0.270429 L-Isoleucine + 0.00793966 5-Methyltetrahydrofolate + 0.0159612 dCTP + 0.0109095 TTP + 0.00793966 Siroheme + 0.00180606 Bactoprenyl diphosphate + 0.00793966 Fe2+ + 0.00793966 fe3 + 0.00180606 tcam + 0.00793966 ACP + 0.00793966 2-Demethylmenaquinone 8 + 0.00793966 Menaquinone 8 + 0.00858713 phosphatidylethanolamine dioctadecanoyl + 0.00858713 Phosphatidylglycerol dioctadecanoyl + 0.00793966 Ubiquinone-8 + 0.00180606 Peptidoglycan polymer (n subunits) + 0.00180606 glycerol teichoic acid (n=45), linked, unsubstituted + 0.00180606 glycerol teichoic acid (n=45), linked, D-ala substituted + 0.00180606 glycerol teichoic acid (n=45), linked, glucose substituted + 0.00858713 Diisoheptadecanoylphosphatidylethanolamine + 0.00858713 Dianteisoheptadecanoylphosphatidylethanolamine + 0.00858713 Diisoheptadecanoylphosphatidylglycerol + 0.00858713 Dianteisoheptadecanoylphosphatidylglycerol + 0.00180606 Stearoyllipoteichoic acid (n=24), linked, unsubstituted + 0.00180606 Isoheptadecanoyllipoteichoic acid (n=24), linked, unsubstituted + 0.00180606 Anteisoheptadecanoyllipoteichoic acid (n=24), linked, unsubstituted + 0.00180606 Stearoyllipoteichoic acid (n=24), linked, glucose substituted + 0.00180606 Isoheptadecanoyllipoteichoic acid (n=24), linked, glucose substituted + 0.00180606 Anteisoheptadecanoyllipoteichoic acid (n=24), linked, glucose substituted + 0.00180606 Stearoyllipoteichoic acid (n=24), linked, N-acetyl-D-glucosamine + 0.00180606 Isoheptadecanoyllipoteichoic acid (n=24), linked, N-acetyl-D-glucosamine + 0.00180606 Anteisoheptadecanoyllipoteichoic acid (n=24), linked, N-acetyl-D-glucosamine + 0.00180606 Stearoyllipoteichoic acid (n=24), linked, D-alanine substituted + 0.00180606 Isoheptadecanoyllipoteichoic acid (n=24), linked, D-alanine substituted + 0.00180606 Anteisoheptadecanoyllipoteichoic acid (n=24), linked, D-alanine substituted + 0.00858713 Stearoylcardiolipin (B. subtilis) + 0.00858713 Isoheptadecanoylcardiolipin (B. subtilis) + 0.00858713 Anteisoheptadecanoylcardiolipin (B. subtilis) + Protein biosynthesis + DNA replication + RNA transcription => 45.354 H2O + 41.257 ADP + 41.2491 Phosphate + 0.184888 PPi + 0.00793966 Dimethylbenzimidazole + 0.00793966 Cobinamide + Biomass + 0.00793966 apo-ACP + 0.00722423 Peptidoglycan polymer (n-1 subunits)